Oxidative Phosphorylation in an organism or community that the file does not name
Subsystem of iDK1463 (sys-bio/antimony), a genome-scale metabolic model of an organism or community that the file does not name. It holds 52 reactions and 100 genes.
The model file names no subsystems; reactions are grouped by the subsystem or pathway that their identifiers have in BiGG, VMH, KEGG or MetaCyc, so a group may be only a fragment of its pathway.

1. Glycerol-3-phosphate dehydrogenase (ubiquinone-8)
   Glycerol 3-phosphate + Ubiquinone-8 => Dihydroxyacetone phosphate + Ubiquinol-8  (cytosol)
   Genes: (glpC [ECOLIN_RS13075] and glpB [ECOLIN_RS13070] and glpA [ECOLIN_RS13065]) or glpD [ECOLIN_RS19555]

2. Gamma-butyrobetainyl-CoA: carnitine CoA transferase, EC 2.8.3.21
   Gamma-butyrobetainyl-CoA + L-Carnitine <=> L-Carnitinyl-CoA + Gamma-butyrobetaine  (cytosol)
   Genes: caiB [ECOLIN_RS00210]

3. Crotonobetainyl-CoA: carnitine CoA transferase, EC 2.8.3.21
   Crotonobetainyl-CoA + L-Carnitine <=> Crotonobetaine + L-Carnitinyl-CoA  (cytosol)
   Genes: caiB [ECOLIN_RS00210]

4. Carnityl-CoA dehydratse, EC 4.2.1.149
   L-Carnitinyl-CoA <=> Crotonobetainyl-CoA + H2O  (cytosol)
   Genes: caiD [ECOLIN_RS00200]

5. Carnitine-CoA racemase, EC 5.1.1
   L-Carnitinyl-CoA <=> D-carnitinyl-CoA  (cytosol)
   Genes: caiD [ECOLIN_RS00200]

6. Crotonobetaine-CoA Ligase
   ATP + CoA + Crotonobetaine => ADP + Crotonobetainyl-CoA + Phosphate  (cytosol)
   Genes: caiC [ECOLIN_RS00205]

7. Thioredoxin reductase (NADPH), EC 1.8.1.9, 1.6.4.5
   H+ + NADPH + Oxidized thioredoxin => NADP+ + Reduced thioredoxin  (cytosol)
   Genes: (trxB [ECOLIN_RS04725] and trxA [ECOLIN_RS21705]) or (trxC [ECOLIN_RS14615] and trxB [ECOLIN_RS04725])

8. NAD transhydrogenase, EC 1.6.1.3, 1.6.1.2, 1.6.1.1
   NAD+ + NADPH => NADH + NADP+  (cytosol)
   Genes: sthA [ECOLIN_RS22875]

9. NADH dehydrogenase (ubiquinone-8 )
   H+ + NADH + Ubiquinone-8 => NAD+ + Ubiquinol-8  (cytosol)
   Genes: ndh [ECOLIN_RS06400] or kefF [ECOLIN_RS00250] or chrR [ECOLIN_RS21380] or wrbA [ECOLIN_RS05235]

10. NAD(P) transhydrogenase (periplasm), EC 1.6.1.1
   2 H+ [periplasm] + NADH [cytosol] + NADP+ [cytosol] => 2 H+ [cytosol] + NAD+ [cytosol] + NADPH [cytosol]
   Genes: pntB [ECOLIN_RS08950] and pntA [ECOLIN_RS08955]

11. ATP synthase (four protons for one ATP) (periplasm), EC 3.6.3.14
   ADP [cytosol] + 4 H+ [periplasm] + Phosphate [cytosol] <=> ATP [cytosol] + H2O [cytosol] + 3 H+ [cytosol]
   Genes: (atpI [ECOLIN_RS21505] and atpC [ECOLIN_RS25860] and atpG [ECOLIN_RS21475] and atpH [ECOLIN_RS21485] and atpA [ECOLIN_RS21480] and atpD [ECOLIN_RS21470] and atpB [ECOLIN_RS21500] and atpF [ECOLIN_RS21490] and atpE [ECOLIN_RS21495]) or (atpC [ECOLIN_RS25860] and atpG [ECOLIN_RS21475] and atpH [ECOLIN_RS21485] and atpA [ECOLIN_RS21480] and atpD [ECOLIN_RS21470] and atpB [ECOLIN_RS21500] and atpF [ECOLIN_RS21490] and atpE [ECOLIN_RS21495])

12. Glucose dehydrogenase (ubiquinone-8 as acceptor) (periplasm)
   D-Glucose [periplasm] + H2O [periplasm] + Ubiquinone-8 [cytosol] => D-Gluconate [periplasm] + H+ [periplasm] + Ubiquinol-8 [cytosol]
   Genes: gcd [ECOLIN_RS00690] or yliI [ECOLIN_RS04450]

13. Cytochrome oxidase bd (ubiquinol-8: 2 protons) (periplasm)
   2 H+ [cytosol] + 0.5 O2 [cytosol] + Ubiquinol-8 [cytosol] => H2O [cytosol] + 2 H+ [periplasm] + Ubiquinone-8 [cytosol]
   Genes: (cbdA [ECOLIN_RS05140] and cbdB [ECOLIN_RS05145]) or (cydB [ECOLIN_RS03905] and cydA [ECOLIN_RS03900] and cydX [ECOLIN_RS03910])

14. L-Lactate dehydrogenase (ubiquinone), EC 1.1.2.3
   L-Lactate + Ubiquinone-8 => Pyruvate + Ubiquinol-8  (cytosol)
   Genes: (ykgG [ECOLIN_RS02010] and ykgE [ECOLIN_RS02000] and ykgF [ECOLIN_RS02005]) or lldD [ECOLIN_RS20580]

15. Pyruvate oxidase
   H2O + Pyruvate + Ubiquinone-8 => Acetate + CO2 + Ubiquinol-8  (cytosol)
   Genes: poxB [ECOLIN_RS04635]

16. NADPH Quinone Reductase (Ubiquinone-8)
   H+ + NADPH + Ubiquinone-8 => NADP+ + Ubiquinol-8  (cytosol)
   Genes: mdaB [ECOLIN_RS17450]

17. Polyphosphate kinase
   ATP + Diphosphate => ADP + Inorganic triphosphate  (cytosol)
   Genes: ppk [ECOLIN_RS14200]

18. Polyphosphate kinase
   ATP + Phosphate => ADP + Diphosphate  (cytosol)
   Genes: ppk [ECOLIN_RS14200]

19. Nitrate reductase (Ubiquinol-8) (periplasm)
   2 H+ [cytosol] + Nitrate [cytosol] + Ubiquinol-8 [cytosol] => H2O [cytosol] + 2 H+ [periplasm] + Nitrite [cytosol] + Ubiquinone-8 [cytosol]
   Genes: (narY [ECOLIN_RS08470] and narZ [ECOLIN_RS08475] and narW [ECOLIN_RS08465] and narV [ECOLIN_RS08460]) or (narG [ECOLIN_RS07395] and narI [ECOLIN_RS07410] and narJ [ECOLIN_RS07405] and narH [ECOLIN_RS07400])

20. Nitrite Reductase (NADH), EC 1.7.1.4, 1.7.1.15
   Nitrite + 5 H+ + 3 NADH => 2 H2O + 3 NAD+ + Ammonium  (cytosol)
   Genes: nirD [ECOLIN_RS19275] and nirB [ECOLIN_RS19270]

21. D-lactate dehydrogenase
   D-Lactate + Ubiquinone-8 => Pyruvate + Ubiquinol-8  (cytosol)
   Genes: dld [ECOLIN_RS12495]

22. Quinol monooxygenase (Ubiquinol-8)
   2 O2 + Ubiquinol-8 => 2 H+ + 2 Superoxide anion + Ubiquinone-8  (cytosol)
   Genes: ygiN [ECOLIN_RS17455]

23. Hydrogenase (ubiquinone-8: 2 protons) (periplasm)
   Hydrogen [cytosol] + 2 H+ [cytosol] + Ubiquinone-8 [cytosol] => 2 H+ [periplasm] + Ubiquinol-8 [cytosol]
   Genes: (hyaB [ECOLIN_RS05115] and hyaC [ECOLIN_RS05120] and hyaA [ECOLIN_RS05110]) or (hybC [ECOLIN_RS17250] and hybO [ECOLIN_RS17265] and hybA [ECOLIN_RS17260] and hybB [ECOLIN_RS17255]) or (hycD [ECOLIN_RS15210] and hycC [ECOLIN_RS15215] and hycB [ECOLIN_RS15220] and hycF [ECOLIN_RS15200] and hycE [ECOLIN_RS15205] and hycG [ECOLIN_RS15195])

24. Cytochrome oxidase bo3 (ubiquinol-8: 4 protons) (periplasm)
   4 H+ [cytosol] + 0.5 O2 [cytosol] + Ubiquinol-8 [cytosol] => H2O [cytosol] + 4 H+ [periplasm] + Ubiquinone-8 [cytosol]
   Genes: cyoA [ECOLIN_RS02595] and cyoB [ECOLIN_RS02590] and cyoD [ECOLIN_RS02580] and cyoC [ECOLIN_RS02585]

25. Succinate dehydrogenase (irreversible)
   Ubiquinone-8 + Succinate => Fumarate + Ubiquinol-8  (cytosol)
   Genes: sdhC [ECOLIN_RS03845] and sdhD [ECOLIN_RS03850] and sdhA [ECOLIN_RS03855] and sdhB [ECOLIN_RS03860]

26. NADH dehydrogenase (ubiquinone-8 & 3 protons) (periplasm), EC 1.6.5.3
   4 H+ [cytosol] + NADH [cytosol] + Ubiquinone-8 [cytosol] => 3 H+ [periplasm] + NAD+ [cytosol] + Ubiquinol-8 [cytosol]
   Genes: nuoK [ECOLIN_RS13240] and nuoM [ECOLIN_RS13230] and nuoF [ECOLIN_RS13265] and nuoH [ECOLIN_RS13255] and nuoL [ECOLIN_RS13235] and nuoA [ECOLIN_RS13285] and nuoN [ECOLIN_RS13225] and nuoB [ECOLIN_RS13280] and nuoG [ECOLIN_RS13260] and nuoI [ECOLIN_RS13250] and nuoC [ECOLIN_RS13275] and nuoJ [ECOLIN_RS13245] and nuoE [ECOLIN_RS13270]

27. D-Carnitine-CoA Ligase
   ATP + CoA + D-Carnitine => ADP + D-carnitinyl-CoA + Phosphate  (cytosol)
   Genes: caiC [ECOLIN_RS00205]

28. Carnitine-CoA Ligase
   ATP + CoA + L-Carnitine => ADP + L-Carnitinyl-CoA + Phosphate  (cytosol)
   Genes: caiC [ECOLIN_RS00205]

29. Formate dehydrogenase (quinone-8) (periplasm)
   Formate [periplasm] + 2 H+ [cytosol] + Ubiquinone-8 [cytosol] => CO2 [periplasm] + H+ [periplasm] + Ubiquinol-8 [cytosol]
   Genes: fdoH [ECOLIN_RS22445] and fdoG [ECOLIN_RS22450] and fdoI [ECOLIN_RS22440]

30. Glycerol-3-phosphate dehydrogenase (demethylmenaquinone-8), EC 1.1.99.5
   2-Demethylmenaquinone 8 + Glycerol 3-phosphate => 2-Demethylmenaquinol 8 + Dihydroxyacetone phosphate  (cytosol)
   Genes: glpC [ECOLIN_RS13075] and glpB [ECOLIN_RS13070] and glpA [ECOLIN_RS13065]

31. Trimethylamine N-oxide reductase (demethylmenaquinol 8)
   2-Demethylmenaquinol 8 + H+ + Trimethylamine N-oxide => 2-Demethylmenaquinone 8 + H2O + Trimethylamine  (cytosol)
   Genes: dmsB [ECOLIN_RS04760] and dmsC [ECOLIN_RS04765] and dmsA [ECOLIN_RS04755]

32. NADH dehydrogenase (demethylmenaquinone-8 & 0 protons)
   2-Demethylmenaquinone 8 + H+ + NADH => 2-Demethylmenaquinol 8 + NAD+  (cytosol)
   Genes: ndh [ECOLIN_RS06400] or wrbA [ECOLIN_RS05235] or kefF [ECOLIN_RS00250] or chrR [ECOLIN_RS21380]

33. Dimethyl sulfoxide reductase (Demethylmenaquinol 8)
   2-Demethylmenaquinol 8 + Dimethyl sulfoxide => 2-Demethylmenaquinone 8 + Dimethyl sulfide + H2O  (cytosol)
   Genes: dmsB [ECOLIN_RS04760] and dmsC [ECOLIN_RS04765] and dmsA [ECOLIN_RS04755]

34. NADPH Quinone Reductase (2-Demethylmenaquinone-8)
   2-Demethylmenaquinone 8 + H+ + NADPH => 2-Demethylmenaquinol 8 + NADP+  (cytosol)
   Genes: mdaB [ECOLIN_RS17450]

35. Trimethylamine N-oxide reductase (demethylmenaquinol 8) (periplasm)
   2-Demethylmenaquinol 8 [cytosol] + H+ [periplasm] + Trimethylamine N-oxide [periplasm] => 2-Demethylmenaquinone 8 [cytosol] + H2O [periplasm] + Trimethylamine [periplasm]
   Genes: (torA [ECOLIN_RS05205] and torC [ECOLIN_RS05200]) or (torZ [ECOLIN_RS10705] and torY [ECOLIN_RS10710])

36. Hydrogenase (Demethylmenaquinone-8: 2 protons) (periplasm), EC 1.18.99.1
   2-Demethylmenaquinone 8 [cytosol] + Hydrogen [cytosol] + 2 H+ [cytosol] => 2-Demethylmenaquinol 8 [cytosol] + 2 H+ [periplasm]
   Genes: (hyaB [ECOLIN_RS05115] and hyaC [ECOLIN_RS05120] and hyaA [ECOLIN_RS05110]) or (hybC [ECOLIN_RS17250] and hybO [ECOLIN_RS17265] and hybA [ECOLIN_RS17260] and hybB [ECOLIN_RS17255])

37. Dimethyl sulfoxide reductase (Demethylmenaquinol 8) (periplasm)
   2-Demethylmenaquinol 8 [cytosol] + Dimethyl sulfoxide [periplasm] => 2-Demethylmenaquinone 8 [cytosol] + Dimethyl sulfide [periplasm] + H2O [periplasm]
   Genes: torZ [ECOLIN_RS10705] and torY [ECOLIN_RS10710]

38. NADH dehydrogenase (demethylmenaquinone-8 & 3 protons) (periplasm), EC 1.6.5.3
   2-Demethylmenaquinone 8 [cytosol] + 4 H+ [cytosol] + NADH [cytosol] => 2-Demethylmenaquinol 8 [cytosol] + 3 H+ [periplasm] + NAD+ [cytosol]
   Genes: nuoK [ECOLIN_RS13240] and nuoM [ECOLIN_RS13230] and nuoF [ECOLIN_RS13265] and nuoH [ECOLIN_RS13255] and nuoL [ECOLIN_RS13235] and nuoA [ECOLIN_RS13285] and nuoN [ECOLIN_RS13225] and nuoB [ECOLIN_RS13280] and nuoG [ECOLIN_RS13260] and nuoI [ECOLIN_RS13250] and nuoC [ECOLIN_RS13275] and nuoJ [ECOLIN_RS13245] and nuoE [ECOLIN_RS13270]

39. NADH dehydrogenase (menaquinone-8 & 0 protons)
   H+ + Menaquinone 8 + NADH => Menaquinol 8 + NAD+  (cytosol)
   Genes: ndh [ECOLIN_RS06400] or chrR [ECOLIN_RS21380] or kefF [ECOLIN_RS00250] or wrbA [ECOLIN_RS05235]

40. Dimethyl sulfoxide reductase (Menaquinol 8)
   Dimethyl sulfoxide + Menaquinol 8 => Dimethyl sulfide + H2O + Menaquinone 8  (cytosol)
   Genes: (ynfG [ECOLIN_RS08880] and ynfH [ECOLIN_RS08885] and ynfF [ECOLIN_RS08875] and ynfE [ECOLIN_RS08870]) or (dmsB [ECOLIN_RS04760] and dmsC [ECOLIN_RS04765] and dmsA [ECOLIN_RS04755])

41. Glycerol-3-phosphate dehydrogenase (menaquinone-8)
   Glycerol 3-phosphate + Menaquinone 8 => Dihydroxyacetone phosphate + Menaquinol 8  (cytosol)
   Genes: glpC [ECOLIN_RS13075] and glpB [ECOLIN_RS13070] and glpA [ECOLIN_RS13065]

42. Trimethylamine N-oxide reductase (menaquinol 8)
   Trimethylamine N-oxide + H+ + Menaquinol 8 => Trimethylamine + H2O + Menaquinone 8  (cytosol)
   Genes: (dmsB [ECOLIN_RS04760] and dmsC [ECOLIN_RS04765] and dmsA [ECOLIN_RS04755]) or (ynfG [ECOLIN_RS08880] and ynfH [ECOLIN_RS08885] and ynfF [ECOLIN_RS08875] and ynfE [ECOLIN_RS08870])

43. Hydrogenase (menaquinone8: 2 protons) (periplasm)
   Hydrogen [cytosol] + 2 H+ [cytosol] + Menaquinone 8 [cytosol] => 2 H+ [periplasm] + Menaquinol 8 [cytosol]
   Genes: (hyaB [ECOLIN_RS05115] and hyaC [ECOLIN_RS05120] and hyaA [ECOLIN_RS05110]) or (hybC [ECOLIN_RS17250] and hybO [ECOLIN_RS17265] and hybA [ECOLIN_RS17260] and hybB [ECOLIN_RS17255])

44. Nitrate reductase (Menaquinol-8) (periplasm)
   Nitrate [cytosol] + 2 H+ [cytosol] + Menaquinol 8 [cytosol] => H2O [cytosol] + 2 H+ [periplasm] + Menaquinone 8 [cytosol] + Nitrite [cytosol]
   Genes: (narY [ECOLIN_RS08470] and narZ [ECOLIN_RS08475] and narW [ECOLIN_RS08465] and narV [ECOLIN_RS08460]) or (narG [ECOLIN_RS07395] and narI [ECOLIN_RS07410] and narJ [ECOLIN_RS07405] and narH [ECOLIN_RS07400])

45. L-Lactate dehydrogenase (menaquinone), EC 1.1.2.3
   L-Lactate + Menaquinone 8 => Menaquinol 8 + Pyruvate  (cytosol)
   Genes: (ykgE [ECOLIN_RS02000] and ykgG [ECOLIN_RS02010] and ykgF [ECOLIN_RS02005]) or lldD [ECOLIN_RS20580]

46. Trimethylamine N-oxide reductase (menaquinol 8) (periplasm)
   Trimethylamine N-oxide [periplasm] + H+ [periplasm] + Menaquinol 8 [cytosol] => Trimethylamine [periplasm] + H2O [periplasm] + Menaquinone 8 [cytosol]
   Genes: (torA [ECOLIN_RS05205] and torC [ECOLIN_RS05200]) or (torZ [ECOLIN_RS10705] and torY [ECOLIN_RS10710])

47. NADPH Quinone Reductase (Menaquinone-8)
   H+ + Menaquinone 8 + NADPH => Menaquinol 8 + NADP+  (cytosol)
   Genes: mdaB [ECOLIN_RS17450]

48. Dimethyl sulfoxide reductase (Menaquinol 8) (periplasm)
   Dimethyl sulfoxide [periplasm] + Menaquinol 8 [cytosol] => Dimethyl sulfide [periplasm] + H2O [periplasm] + Menaquinone 8 [cytosol]
   Genes: torZ [ECOLIN_RS10705] and torY [ECOLIN_RS10710]

49. NADH dehydrogenase (menaquinone-8 & 3 protons) (periplasm), EC 1.6.5.3
   4 H+ [cytosol] + Menaquinone 8 [cytosol] + NADH [cytosol] => 3 H+ [periplasm] + Menaquinol 8 [cytosol] + NAD+ [cytosol]
   Genes: nuoK [ECOLIN_RS13240] and nuoM [ECOLIN_RS13230] and nuoF [ECOLIN_RS13265] and nuoH [ECOLIN_RS13255] and nuoL [ECOLIN_RS13235] and nuoA [ECOLIN_RS13285] and nuoN [ECOLIN_RS13225] and nuoB [ECOLIN_RS13280] and nuoG [ECOLIN_RS13260] and nuoI [ECOLIN_RS13250] and nuoC [ECOLIN_RS13275] and nuoJ [ECOLIN_RS13245] and nuoE [ECOLIN_RS13270]

50. Cytochrome oxidase bd (menaquinol-8: 2 protons) (periplasm)
   2 H+ [cytosol] + Menaquinol 8 [cytosol] + 0.5 O2 [cytosol] => H2O [cytosol] + 2 H+ [periplasm] + Menaquinone 8 [cytosol]
   Genes: cbdA [ECOLIN_RS05140] and cbdB [ECOLIN_RS05145]

51. Formate Dehydrogenase (menaquinone-8) (periplasm)
   Formate [periplasm] + 2 H+ [cytosol] + Menaquinone 8 [cytosol] => CO2 [periplasm] + H+ [periplasm] + Menaquinol 8 [cytosol]
   Genes: fdoH [ECOLIN_RS22445] and fdoG [ECOLIN_RS22450] and fdoI [ECOLIN_RS22440]

52. Quinol monooxygenase (menaquinol 8)
   Menaquinol 8 + 2 O2 => 2 H+ + Menaquinone 8 + 2 Superoxide anion  (cytosol)
   Genes: ygiN [ECOLIN_RS17455]

Genes: glpC, glpB, glpA, glpD, poxB, ndh, wrbA, kefF, chrR, ynfG, ynfH, ynfF, ynfE, dmsB, dmsC, dmsA, caiB, caiD, trxB, trxA, trxC, sthA, nirD, nirB, narY, narZ, narW, narV, narG, narI, narJ, narH, pntB, pntA, torA, torC, torZ, torY, atpI, atpC, atpG, atpH, atpA, atpD, atpB, atpF, atpE, gcd, yliI, hyaB, hyaC, hyaA, hybC, hybO, hybA, hybB, cbdA, cbdB, cydB, cydA, cydX, ykgE, ykgG, ykgF, lldD, mdaB, ppk, dld, ygiN, hycD, hycC, hycB, hycF, hycE, hycG, cyoA, cyoB, cyoD, cyoC, sdhC, sdhD, sdhA, sdhB, nuoK, nuoM, nuoF, nuoH, nuoL, nuoA, nuoN, nuoB, nuoG, nuoI, nuoC, nuoJ, nuoE, caiC, fdoH, fdoG, fdoI